Phosphonate and phosphinate metabolism - Escherichia coli O78:H11:K80 H10407 (ETEC)
KEGG pathway elh00440
Organism: Escherichia coli O78:H11:K80 H10407 (ETEC) (Prokaryotes > Bacteria > Enterobacteria > Escherichia)
The steps and any description are KEGG's general ones. This genome's genes are matched to them by orthology.
Class: Metabolism > Metabolism of other amino acids

[Reactions]
* Methylphosphonate => alpha-D-Ribose 1-methylphosphonate 5-triphosphate. ATP + Methylphosphonate <=> alpha-D-Ribose 1-methylphosphonate 5-triphosphate + Adenine (R10185, EC 2.7.8.37). Catalysed by alpha-D-ribose 1-methylphosphonate 5-triphosphate synthase subunit PhnL: ETEC_4405; alpha-D-ribose 1-methylphosphonate 5-triphosphate synthase subunit PhnI: ETEC_4408; alpha-D-ribose 1-methylphosphonate 5-triphosphate synthase subunit PhnH: ETEC_4409; alpha-D-ribose 1-methylphosphonate 5-triphosphate synthase subunit PhnG: ETEC_4410.
* alpha-D-Ribose 1-methylphosphonate 5-triphosphate => alpha-D-Ribose 1-methylphosphonate 5-phosphate. alpha-D-Ribose 1-methylphosphonate 5-triphosphate + H2O <=> alpha-D-Ribose 1-methylphosphonate 5-phosphate + Diphosphate (R10186, EC 3.6.1.63). Catalysed by alpha-D-ribose 1-methylphosphonate 5-triphosphate diphosphatase: ETEC_4404.
* alpha-D-Ribose 1-methylphosphonate 5-phosphate => Methane + alpha-D-Ribose 1,2-cyclic phosphate 5-phosphate. alpha-D-Ribose 1-methylphosphonate 5-phosphate + S-Adenosyl-L-methionine + Reduced acceptor <=> alpha-D-Ribose 1,2-cyclic phosphate 5-phosphate + Methane + L-Methionine + 5'-Deoxyadenosine + Acceptor (R10204, EC 4.7.1.1). Catalysed by alpha-D-ribose 1-methylphosphonate 5-phosphate C-P lyase: ETEC_4407.
* alpha-D-Ribose 1,2-cyclic phosphate 5-phosphate => D-Ribose 1,5-bisphosphate. alpha-D-Ribose 1,2-cyclic phosphate 5-phosphate + H2O <=> D-Ribose 1,5-bisphosphate (R10205, EC 3.1.4.55). Catalysed by phosphoribosyl 1,2-cyclic phosphate phosphodiesterase: ETEC_4401A.
* 2-Aminoethylphosphonate => 2-Acetamidoethylphosphonate. Acetyl-CoA + 2-Aminoethylphosphonate <=> 2-Acetamidoethylphosphonate + CoA (R11479, EC 2.3.1.280). Catalysed by (aminoalkyl)phosphonate N-acetyltransferase / [protein]-L-lysine N-acetyltransferase: ETEC_4402.
